Path2Models BMID000000141083: N-Glycan biosynthesis
Organism: Veillonella parvula (strain ATCC 10790 / DSM 2008 / JCM 12972 / Te3)
1 reaction and 1 gene.
The model assigns no subsystems; reactions are grouped by the KEGG pathway of their KEGG reaction, so a group may be only a fragment of its pathway. Arrows are two-way because the pipeline did not curate directions.

- H(+) + GDP-alpha-D-mannose + Dolichyl phosphate <=> Dolichyl phosphate D-mannose + GDP(2-) in the intracellular. GDPmannose:dolichyl-phosphate O-beta-D-mannosyltransferase (EC 2.4.1.83), encoded by Vpar_1183. KEGG R01009.